AGORA 1.03 Prevotella pallens ATCC 700821: Alanine and aspartate metabolism
Organism: Prevotella pallens ATCC 700821
5 reactions and 6 genes.

reaction | equation | compartment | EC | gene rule | PMID
Alanine Racemase | L-alanine <-> D-alanine | cytosol | 5.1.1.1 | 997353.4.peg.712 | -
D-alanine--D-alanine ligase (EC 6.3.2.4) | 2 D-alanine + ATP -> ADP + D-Alanyl-D-alanine + proton + hydrogenphosphate | cytosol | - | unknown gene | -
N-Acetyl-L-Aspartate Amidohydrolase | N-acetyl-L-aspartate(2-) + Water -> acetate + L-aspartate(1-) | cytosol | 3.5.1.14, 3.5.1.15 | g.28900.CDS.974 | -
L-aspartase | L-aspartate(1-) -> Fumarate + Ammonium | cytosol | 4.3.1.1 | 997353.4.peg.1164 or 997353.4.peg.1165 | -
L-Asparagine Amidohydrolase / Cyanoamino Acid Metabolism / Nitrogen Metabolism Ec:3.5.1.1 Ec:3.5.1.38 | L-asparagine + Water -> L-aspartate(1-) + Ammonium | cytosol | - | 997353.4.peg.1458 or 997353.4.peg.557 | -

Genes: 997353.4.peg.712, 997353.4.peg.1164, 997353.4.peg.1165, g.28900.CDS.974, 997353.4.peg.1458, 997353.4.peg.557